A KEGG organism pathway
Organism: Haloprofundus sp. MHR1 (Prokaryotes > Archaea > Methanobacteriota > Haloprofundus) (part 2 of 2)
The steps and any description are KEGG's general ones. This genome's genes are matched to them by orthology.

Further reactions
  4-Phospho-L-aspartate <=> L-Aspartate 4-semialdehyde. L-Aspartate 4-semialdehyde + Orthophosphate + NADP+ <=> 4-Phospho-L-aspartate + NADPH + H+ (R02291, EC 1.2.1.11). Catalysed by aspartate-semialdehyde dehydrogenase: asd (FCF25_04610).
  (S)-Malate <=> Pyruvate + CO2. (S)-Malate + NADP+ <=> Pyruvate + CO2 + NADPH + H+ (R00216, EC 1.1.1.40). Catalysed by malate dehydrogenase (oxaloacetate-decarboxylating)(NADP+): FCF25_04175.
  3'-Phosphoadenylyl sulfate <=> Sulfite. Thioredoxin + 3'-Phosphoadenylyl sulfate <=> Thioredoxin disulfide + Sulfite + Adenosine 3',5'-bisphosphate (R02021, EC 1.8.4.8). Catalysed by phosphoadenosine phosphosulfate reductase: FCF25_11805, FCF25_11810.
  Nitrite <=> Ammonia. Ammonia + 2 H2O + 6 Oxidized ferredoxin <=> Nitrite + 6 Reduced ferredoxin + 6 H+ (R00790, EC 1.7.7.1). Catalysed by ferredoxin-nitrite reductase: FCF25_00575.
  Thiosulfate <=> Tetrathionate. 2 Thiosulfate + Decylubiquinone <=> Tetrathionate + Decylubiquinol (R07177, EC 1.8.5.2). Catalysed by thiosulfate dehydrogenase (quinone) large subunit: FCF25_01440, FCF25_02130, FCF25_10295, FCF25_12695.
  Acetaldehyde <=> Acetate. Acetaldehyde + NAD+ + H2O <=> Acetate + NADH + H+ (R00710, EC 1.2.1.3). Catalysed by aldehyde dehydrogenase (NAD+): FCF25_13795.
  Acetate <=> Acetyl-CoA. ATP + Acetate + CoA <=> ADP + Acetyl-CoA + Orthophosphate (R00229, EC 6.2.1.13). Catalysed by acetate---CoA ligase (ADP-forming): FCF25_12545.
  Ethylene glycol <=> Glycolaldehyde. Ethylene glycol + NAD+ <=> Glycolaldehyde + NADH + H+ (R01781, EC 1.1.1.-). Catalysed by glycolaldehyde reductase: FCF25_11070.
  Pyruvate <=> Phosphoenolpyruvate. ATP + Pyruvate <=> ADP + Phosphoenolpyruvate (R00200, EC 2.7.1.40). Catalysed by pyruvate kinase: pyk (FCF25_10510).
  Phosphoenolpyruvate <=> Enolpyruvoyl-2-diphospho-5'-guanosine. Phosphoenolpyruvate + GTP <=> Enolpyruvoyl-2-diphospho-5'-guanosine + Diphosphate (R12646, EC 2.7.7.105). Catalysed by 2-phospho-L-lactate/phosphoenolpyruvate guanylyltransferase: cofC.
  Enolpyruvoyl-2-diphospho-5'-guanosine + 7,8-Didemethyl-8-hydroxy-5-deazariboflavin <=> Dehydro coenzyme F420-0. Enolpyruvoyl-2-diphospho-5'-guanosine + 7,8-Didemethyl-8-hydroxy-5-deazariboflavin <=> GMP + Dehydro coenzyme F420-0 (R12648, EC 2.7.8.28). Catalysed by LPPG:FO 2-phospho-L-lactate transferase: FCF25_04540.
  Pyruvate <=> Acetyl-CoA. Pyruvate + CoA + NAD+ <=> Acetyl-CoA + CO2 + NADH + H+ (R00209, EC 1.2.1.104). Catalysed by pyruvate dehydrogenase E1 component subunit alpha: FCF25_02520, pdhA (FCF25_02735), pdhA (FCF25_06360); pyruvate dehydrogenase E1 component subunit beta: FCF25_02740, FCF25_06365; dihydrolipoyl dehydrogenase: lpdA (FCF25_06375); pyruvate dehydrogenase E2 component (dihydrolipoyllysine-residue acetyltransferase): FCF25_06370.
  Succinate semialdehyde <=> Succinate. Succinate semialdehyde + NAD+ + H2O <=> Succinate + NADH + H+ (R00713, EC 1.2.1.16). Catalysed by succinate-semialdehyde dehydrogenase / glutarate-semialdehyde dehydrogenase: FCF25_14700.
  Succinate semialdehyde <=> Succinate. Succinate semialdehyde + NADP+ + H2O <=> Succinate + NADPH + H+ (R00714, EC 1.2.1.16, 1.2.1.79). Catalysed by succinate-semialdehyde dehydrogenase / glutarate-semialdehyde dehydrogenase: FCF25_14700.
  (S)-3-Hydroxybutanoyl-CoA <=> Acetoacetyl-CoA. (S)-3-Hydroxybutanoyl-CoA + NADP+ <=> Acetoacetyl-CoA + NADPH + H+ (R01976, EC 1.1.1.157). Catalysed by 3-hydroxybutyryl-CoA dehydrogenase: FCF25_13665, FCF25_15375.
  L-Glutamate <=> L-Glutamine. 2 L-Glutamate + 2 Oxidized ferredoxin <=> L-Glutamine + 2-Oxoglutarate + 2 Reduced ferredoxin + 2 H+ (R00021, EC 1.4.7.1). Catalysed by glutamate synthase (ferredoxin): gltB (FCF25_11350).
  L-Glutamate <=> 2-Oxoglutarate. L-Glutamate + NAD+ + H2O <=> 2-Oxoglutarate + Ammonia + NADH + H+ (R00243, EC 1.4.1.3). Catalysed by glutamate dehydrogenase (NAD(P)+): FCF25_13615, FCF25_13625.
  2-Oxoglutarate <=> Succinyl-CoA. 2-Oxoglutarate + CoA + NAD+ <=> Succinyl-CoA + CO2 + NADH + H+ (R08549, EC 1.2.1.105). Catalysed by dihydrolipoyl dehydrogenase: lpdA.
  4-Aminobutanoate <=> Succinate semialdehyde. 4-Aminobutanoate + 2-Oxoglutarate <=> Succinate semialdehyde + L-Glutamate (R01648, EC 2.6.1.19). Catalysed by 4-aminobutyrate aminotransferase: FCF25_05555.
  L-Glutamate <=> L-Glutamyl-tRNA(Glu). tRNA(Glu) + L-Glutamate + ATP <=> L-Glutamyl-tRNA(Glu) + Diphosphate + AMP (R05578, EC 6.1.1.17). Catalysed by glutamyl-tRNA synthetase: FCF25_05260.
  L-Glutamyl-tRNA(Glu) <=> (S)-4-Amino-5-oxopentanoate. L-Glutamyl-tRNA(Glu) + NADPH + H+ <=> (S)-4-Amino-5-oxopentanoate + tRNA(Glu) + NADP+ (R04109, EC 1.2.1.70). Catalysed by glutamyl-tRNA reductase: FCF25_03645.
  (S)-4-Amino-5-oxopentanoate <=> 5-Aminolevulinate. 5-Aminolevulinate <=> (S)-4-Amino-5-oxopentanoate (R02272, EC 5.4.3.8). Catalysed by glutamate-1-semialdehyde 2,1-aminomutase: FCF25_07070.
  5-Aminolevulinate <=> Porphobilinogen. 2 5-Aminolevulinate <=> Porphobilinogen + 2 H2O (R00036, EC 4.2.1.24). Catalysed by porphobilinogen synthase: hemB (FCF25_07090).
  Porphobilinogen <=> Hydroxymethylbilane. 4 Porphobilinogen + H2O <=> Hydroxymethylbilane + 4 Ammonia (R00084, EC 2.5.1.61). Catalysed by hydroxymethylbilane synthase: hemC (FCF25_07055).
  Hydroxymethylbilane <=> Uroporphyrinogen III. Hydroxymethylbilane <=> Uroporphyrinogen III + H2O (R03165, EC 4.2.1.75). Catalysed by uroporphyrinogen-III synthase: FCF25_07045.
  Uroporphyrinogen III <=> Precorrin 2. 2 S-Adenosyl-L-methionine + Uroporphyrinogen III <=> 2 S-Adenosyl-L-homocysteine + Precorrin 2 (R03194, EC 2.1.1.107). Catalysed by uroporphyrin-III C-methyltransferase: cobA (FCF25_07050).
  Isocitrate <=> Glyoxylate. Isocitrate <=> Succinate + Glyoxylate (R00479, EC 4.1.3.1). Catalysed by isocitrate/methylisocitrate lyase: FCF25_01175.
  3-Phospho-D-glycerate <=> 3-Phosphonooxypyruvate. 3-Phospho-D-glycerate + NAD+ <=> 3-Phosphonooxypyruvate + NADH + H+ (R01513, EC 1.1.1.95). Catalysed by D-3-phosphoglycerate dehydrogenase / 2-oxoglutarate reductase: FCF25_06575.
  Glycerone phosphate <=> Methylglyoxal. Glycerone phosphate <=> Methylglyoxal + Orthophosphate (R01016, EC 4.2.3.3). Catalysed by methylglyoxal synthase: FCF25_11375.
  D-Ribose 5-phosphate <=> 5-Phospho-alpha-D-ribose 1-diphosphate. ATP + D-Ribose 5-phosphate <=> AMP + 5-Phospho-alpha-D-ribose 1-diphosphate (R01049, EC 2.7.6.1). Catalysed by ribose-phosphate pyrophosphokinase: prs (FCF25_07840).
  L-Serine <=> O-Acetyl-L-serine. L-Serine + Acetyl-CoA <=> O-Acetyl-L-serine + CoA (R00586, EC 2.3.1.30). Catalysed by serine O-acetyltransferase: cysE (FCF25_04160).
  Hydrogen sulfide + O-Acetyl-L-serine <=> Acetate + L-Cysteine. O-Acetyl-L-serine + Hydrogen sulfide <=> L-Cysteine + Acetate (R00897, EC 2.5.1.47). Catalysed by cysteine synthase: FCF25_15210.
  L-Serine <=> 5,10-Methylenetetrahydromethanopterin. L-Serine + 5,6,7,8-Tetrahydromethanopterin <=> 5,10-Methylenetetrahydromethanopterin + Glycine + H2O (R09099, EC 2.1.2.1). Catalysed by glycine hydroxymethyltransferase: FCF25_05510.
  2-Phospho-D-glycerate <=> 3-Phospho-D-glycerate (R01518, EC 5.4.2.12). Catalysed by 2,3-bisphosphoglycerate-independent phosphoglycerate mutase: FCF25_04060.
  alpha-D-Glucose 6-phosphate <=> beta-D-Fructose 6-phosphate (R02740, EC 5.3.1.9). Catalysed by glucose-6-phosphate isomerase: FCF25_01225.
  Formate <=> CO2. Formate + NAD+ <=> H+ + CO2 + NADH (R00519, EC 1.17.1.9). Catalysed by formate dehydrogenase major subunit: FCF25_02360, FCF25_09825; formate dehydrogenase iron-sulfur subunit: FCF25_02365.
  Formaldehyde <=> Formate. Formaldehyde + NAD+ + H2O <=> Formate + NADH + H+ (R00604, EC 1.2.1.46). Catalysed by glutathione-independent formaldehyde dehydrogenase: FCF25_14890.
  L-Aspartate 4-semialdehyde <=> (2S,4S)-4-Hydroxy-2,3,4,5-tetrahydrodipicolinate. L-Aspartate 4-semialdehyde + Pyruvate <=> (2S,4S)-4-Hydroxy-2,3,4,5-tetrahydrodipicolinate + H2O (R10147, EC 4.3.3.7). Catalysed by 4-hydroxy-tetrahydrodipicolinate synthase: FCF25_00930, FCF25_11675.
  3-Oxopimeloyl-CoA <=> Glutaryl-CoA. 3-Oxopimeloyl-CoA + CoA <=> Glutaryl-CoA + Acetyl-CoA (R05586, EC 2.3.1.16). Catalysed by acetyl-CoA acyltransferase: FCF25_00830.
  Ammonia <=> L-Glutamine. ATP + L-Glutamate + Ammonia <=> ADP + Orthophosphate + L-Glutamine (R00253, EC 6.3.1.2). Catalysed by glutamine synthetase: glnA (FCF25_07810).
  Methanethiol <=> Hydrogen sulfide. Methanethiol + Oxygen + H2O <=> Hydrogen sulfide + Formaldehyde + Hydrogen peroxide (R01851, EC 1.8.3.4). Catalysed by methanethiol oxidase: FCF25_05220.
  Thiosulfate <=> Sulfite. Thiosulfate + Cyanide ion <=> Sulfite + Thiocyanate (R01931, EC 2.8.1.1). Catalysed by thiosulfate/3-mercaptopyruvate sulfurtransferase: FCF25_06830, FCF25_06835.
  UDP-glucose <=> UDP-glucuronate. UDP-glucose + H2O + 2 NAD+ <=> UDP-glucuronate + 2 NADH + 2 H+ (R00286, EC 1.1.1.22). Catalysed by UDPglucose 6-dehydrogenase: FCF25_02055, FCF25_09875.
  O-Phospho-L-serine <=> L-Serine. O-Phospho-L-serine + H2O <=> L-Serine + Orthophosphate (R00582, EC 3.1.3.3). Catalysed by phosphoserine phosphatase: serB (FCF25_06580).
  D-Fructose 1-phosphate <=> Glycerone phosphate. D-Fructose 1-phosphate <=> Glycerone phosphate + D-Glyceraldehyde (R02568, EC 4.1.2.13). Catalysed by fructose-bisphosphate aldolase, class I: FCF25_13655; fructose-bisphosphate aldolase / 2-amino-3,7-dideoxy-D-threo-hept-6-ulosonate synthase: FCF25_10565.
  beta-D-Glucose <=> D-Glucono-1,5-lactone. beta-D-Glucose + NAD+ <=> D-Glucono-1,5-lactone + NADH + H+ (R01520, EC 1.1.1.47). Catalysed by glucose 1-dehydrogenase: FCF25_10560.
  beta-D-Glucose <=> D-Glucono-1,5-lactone. beta-D-Glucose + NADP+ <=> D-Glucono-1,5-lactone + NADPH + H+ (R01521, EC 1.1.1.47). Catalysed by glucose 1-dehydrogenase: FCF25_10560.
  beta-D-Glucose <=> beta-D-Glucose 6-phosphate. ATP + beta-D-Glucose <=> ADP + beta-D-Glucose 6-phosphate (R01600, EC 2.7.1.2). Catalysed by glucokinase: FCF25_03775, FCF25_08700.
  alpha-D-Glucose <=> alpha-D-Glucose 6-phosphate. ATP + alpha-D-Glucose <=> ADP + alpha-D-Glucose 6-phosphate (R01786, EC 2.7.1.2). Catalysed by glucokinase: FCF25_03775, FCF25_08700.
  D-Glucose 1-phosphate <=> alpha-D-Glucose 6-phosphate (R00959, EC 5.4.2.2). Catalysed by phosphomannomutase / phosphoglucomutase: glmM (FCF25_06385).
  Benzoyl phosphate <=> Benzoate. Benzoyl phosphate + H2O <=> Benzoate + Orthophosphate (R01421, EC 3.6.1.7). Catalysed by acylphosphatase: FCF25_13295.
  Pyridoxine <=> Pyridoxal. Pyridoxine + NADP+ <=> Pyridoxal + NADPH + H+ (R01708, EC 1.1.1.65). Catalysed by pyridoxine 4-dehydrogenase: FCF25_06055.
  L-Homoserine <=> O-Phospho-L-homoserine. ATP + L-Homoserine <=> ADP + O-Phospho-L-homoserine (R01771, EC 2.7.1.39). Catalysed by homoserine kinase: FCF25_03545.
  O-Phospho-L-homoserine <=> L-Threonine. O-Phospho-L-homoserine + H2O <=> L-Threonine + Orthophosphate (R01466, EC 4.2.3.1). Catalysed by threonine synthase: FCF25_06560, thrC (FCF25_07200), FCF25_08425, FCF25_11045.
  L-Threonine <=> Glycine. L-Threonine <=> Glycine + Acetaldehyde (R00751, EC 4.1.2.48). Catalysed by threonine aldolase: FCF25_07795.
  L-Homoserine <=> L-Aspartate 4-semialdehyde. L-Homoserine + NAD+ <=> L-Aspartate 4-semialdehyde + NADH + H+ (R01773, EC 1.1.1.3). Catalysed by homoserine dehydrogenase: FCF25_09110.
  L-Homoserine <=> L-Aspartate 4-semialdehyde. L-Homoserine + NADP+ <=> L-Aspartate 4-semialdehyde + NADPH + H+ (R01775, EC 1.1.1.3). Catalysed by homoserine dehydrogenase: FCF25_09110.
  L-Homoserine <=> O-Succinyl-L-homoserine. Succinyl-CoA + L-Homoserine <=> CoA + O-Succinyl-L-homoserine (R01777, EC 2.3.1.46). Catalysed by homoserine O-acetyltransferase/O-succinyltransferase: metX (FCF25_06590).
  N-Succinyl-LL-2,6-diaminoheptanedioate <=> LL-2,6-Diaminoheptanedioate. N-Succinyl-LL-2,6-diaminoheptanedioate + H2O <=> Succinate + LL-2,6-Diaminoheptanedioate (R02734, EC 3.5.1.18). Catalysed by succinyl-diaminopimelate desuccinylase: FCF25_04345, FCF25_11700.
  LL-2,6-Diaminoheptanedioate <=> meso-2,6-Diaminoheptanedioate (R02735, EC 5.1.1.7). Catalysed by diaminopimelate epimerase: dapF (FCF25_11695).
  meso-2,6-Diaminoheptanedioate <=> L-Lysine. meso-2,6-Diaminoheptanedioate <=> L-Lysine + CO2 (R00451, EC 4.1.1.20). Catalysed by diaminopimelate decarboxylase: lysA (FCF25_11690).
  7-Methyl-3-oxo-6-octenoyl-CoA <=> 5-Methylhex-4-enoyl-CoA + Acetyl-CoA. 7-Methyl-3-oxo-6-octenoyl-CoA + CoA <=> 5-Methylhex-4-enoyl-CoA + Acetyl-CoA (R08091, EC 2.3.1.16). Catalysed by acetyl-CoA acyltransferase: FCF25_00830.
  5-Methyl-3-oxo-4-hexenoyl-CoA <=> 3-Methylcrotonyl-CoA. 5-Methyl-3-oxo-4-hexenoyl-CoA + CoA <=> 3-Methylcrotonyl-CoA + Acetyl-CoA (R08095, EC 2.3.1.16). Catalysed by acetyl-CoA acyltransferase: FCF25_00830.
  4-Hydroxyphenylglyoxylate <=> 4-Hydroxybenzaldehyde. 4-Hydroxyphenylglyoxylate <=> 4-Hydroxybenzaldehyde + CO2 (R02672, EC 4.1.1.7). Catalysed by benzoylformate decarboxylase: FCF25_02465.
  2,3,4,5-Tetrahydrodipicolinate <=> (2S,4S)-4-Hydroxy-2,3,4,5-tetrahydrodipicolinate. 2,3,4,5-Tetrahydrodipicolinate + NAD+ + H2O <=> (2S,4S)-4-Hydroxy-2,3,4,5-tetrahydrodipicolinate + NADH + H+ (R04198, EC 1.17.1.8). Catalysed by 4-hydroxy-tetrahydrodipicolinate reductase: dapB (FCF25_11680).
  2,3,4,5-Tetrahydrodipicolinate <=> (2S,4S)-4-Hydroxy-2,3,4,5-tetrahydrodipicolinate. 2,3,4,5-Tetrahydrodipicolinate + NADP+ + H2O <=> (2S,4S)-4-Hydroxy-2,3,4,5-tetrahydrodipicolinate + NADPH + H+ (R04199, EC 1.17.1.8). Catalysed by 4-hydroxy-tetrahydrodipicolinate reductase: dapB.
  2,3,4,5-Tetrahydrodipicolinate <=> N-Succinyl-2-L-amino-6-oxoheptanedioate. Succinyl-CoA + 2,3,4,5-Tetrahydrodipicolinate + H2O <=> CoA + N-Succinyl-2-L-amino-6-oxoheptanedioate (R04365, EC 2.3.1.117). Catalysed by 2,3,4,5-tetrahydropyridine-2,6-dicarboxylate N-succinyltransferase: FCF25_11685.
  Chloroacetaldehyde <=> Chloroacetic acid. Chloroacetaldehyde + NAD+ + H2O <=> Chloroacetic acid + NADH + H+ (R05286, EC 1.2.1.3). Catalysed by aldehyde dehydrogenase (NAD+): FCF25_13795.
  trans-3-Chloroallyl aldehyde <=> trans-3-Chloroacrylic acid. trans-3-Chloroallyl aldehyde + H2O <=> trans-3-Chloroacrylic acid + 2 H+ (R05237, EC 1.2.1.3). Catalysed by aldehyde dehydrogenase (NAD+): FCF25_13795.
  cis-3-Chloroallyl aldehyde <=> cis-3-Chloroacrylic acid. cis-3-Chloroallyl aldehyde + H2O <=> cis-3-Chloroacrylic acid + 2 H+ (R05238, EC 1.2.1.3). Catalysed by aldehyde dehydrogenase (NAD+): FCF25_13795.
  Benzoylacetyl-CoA <=> Benzoyl-CoA. Benzoylacetyl-CoA + CoA <=> Benzoyl-CoA + Acetyl-CoA (R05506, EC 2.3.1.16). Catalysed by acetyl-CoA acyltransferase: FCF25_00830.
  alpha-Oxo-benzeneacetic acid <=> Benzaldehyde. alpha-Oxo-benzeneacetic acid <=> Benzaldehyde + CO2 (R01764, EC 4.1.1.7). Catalysed by benzoylformate decarboxylase: FCF25_02465.
  2,4-Diamino-6-nitrotoluene <=> 2,4-Diamino-6-hydroxylaminotoluene (R08034, EC 1.2.7.1). Catalysed by pyruvate ferredoxin oxidoreductase alpha subunit: FCF25_13145; pyruvate ferredoxin oxidoreductase beta subunit: FCF25_13140.
  Links (R)-(+)-Citronellal and Citronellate. (R)-(+)-Citronellal + NAD+ + H2O <=> Citronellate + NADH + H+ (R08087, EC 1.2.1.-). Catalysed by citronellol/citronellal dehydrogenase: FCF25_13175.
  Links (S)-(-)-Citronellal and Citronellate. (S)-(-)-Citronellal + NAD+ + H2O <=> Citronellate + NADH + H+ (R08096, EC 1.2.1.-). Catalysed by citronellol/citronellal dehydrogenase: FCF25_13175.
  Links beta-Citronellol and (R)-(+)-Citronellal. beta-Citronellol + NAD+ <=> (R)-(+)-Citronellal + NADH + H+ (R10125, EC 1.1.1.-). Catalysed by citronellol/citronellal dehydrogenase: FCF25_13175.
  Links (-)-Citronellol and (S)-(-)-Citronellal. (-)-Citronellol + NAD+ <=> (S)-(-)-Citronellal + NADH + H+ (R10126, EC 1.1.1.-). Catalysed by citronellol/citronellal dehydrogenase: FCF25_13175.
  3,24-Dioxocholest-4-en-26-oyl-CoA <=> 3-Oxochol-4-en-24-oyl-CoA. 3,24-Dioxocholest-4-en-26-oyl-CoA + CoA <=> 3-Oxochol-4-en-24-oyl-CoA + Propanoyl-CoA (R13467, EC 2.3.1.16). Catalysed by acetyl-CoA acyltransferase: FCF25_00830.
  3,22-Dioxochol-4-en-24-oyl-CoA <=> 3-Oxopregnene-20-carboxyl-CoA. 3,22-Dioxochol-4-en-24-oyl-CoA + CoA <=> 3-Oxopregnene-20-carboxyl-CoA + Acetyl-CoA (R13471, EC 2.3.1.16). Catalysed by acetyl-CoA acyltransferase: FCF25_00830.
  3-[(3aS,4S,5R,7aS)-5-Hydroxy-7a-methyl-1-oxooctahydro-1H-inden-4-yl]-3-oxopropanoyl-CoA <=> (3aS,4S,5R,7aS)-5-Hydroxy-7a-methyl-1-oxooctahydro-1H-indene-4-carboxyl-CoA + Acetyl-CoA. 3-[(3aS,4S,5R,7aS)-5-Hydroxy-7a-methyl-1-oxooctahydro-1H-inden-4-yl]-3-oxopropanoyl-CoA + CoA <=> (3aS,4S,5R,7aS)-5-Hydroxy-7a-methyl-1-oxooctahydro-1H-indene-4-carboxyl-CoA + Acetyl-CoA (R13479, EC 2.3.1.16). Catalysed by acetyl-CoA acyltransferase: FCF25_00830.
  9-Carboxy-6-methyl-3,7-dioxononanoyl-CoA <=> 7-Carboxy-4-methyl-5-oxoheptanoyl-CoA. 9-Carboxy-6-methyl-3,7-dioxononanoyl-CoA + CoA <=> 7-Carboxy-4-methyl-5-oxoheptanoyl-CoA + Acetyl-CoA (R13483, EC 2.3.1.16). Catalysed by acetyl-CoA acyltransferase: FCF25_00830.

Other genes on the map
  FCF25_11780: glucose dehydrogenase [K22969; EC 1.1.1.47]
  FCF25_02785: cupin domain-containing protein [K26933; EC 4.2.99.25]

The pathway described above: Microbial metabolism in diverse environments - Haloprofundus sp. MHR1
KEGG pathway halm01120

Modules complete in this genome
  F420 biosynthesis, archaea (M00378)
  CAM (Crassulacean acid metabolism), dark (M00168)
  Semi-phosphorylative Entner-Doudoroff pathway, gluconate => glycerate-3P (M00308)

Related pathways
  Glycolysis / Gluconeogenesis; Citrate cycle (TCA cycle); Pentose phosphate pathway; Fructose and mannose metabolism; Ascorbate and aldarate metabolism; Purine metabolism; Glycine, serine and threonine metabolism; Lysine biosynthesis; Lysine degradation; Tyrosine metabolism; Phenylalanine metabolism; Benzoate degradation; Inositol phosphate metabolism; Pyruvate metabolism; Chloroalkane and chloroalkene degradation; Aminobenzoate degradation; Glyoxylate and dicarboxylate metabolism; Methane metabolism; Carbon fixation by Calvin cycle; Other carbon fixation pathways; Vitamin B6 metabolism; Nicotinate and nicotinamide metabolism; Pinene, camphor and geraniol degradation; Nitrogen metabolism; Sulfur metabolism
